One subsystem of AGORA2 Escherichia coli P0302308 1, a genome-scale metabolic model of Escherichia coli P0302308 1, version 2.01: 10 reactions and 12 genes.

1. Alanine Racemase, EC 5.1.1.1
   L-alanine <-> D-alanine  (cytosol)
   Genes: 1116153.3.2054.peg or 1116153.3.5012.peg

2. D-alanine--D-alanine ligase (EC 6.3.2.4)
   2 D-alanine + ATP -> ADP + D-Alanyl-D-alanine + H+ + phosphate  (cytosol)

3. D-Amino acid dehydrogenase, EC 1.4.99.1
   D-alanine + FAD + H2O -> FADH2 + Ammonium + Pyruvate  (cytosol)
   Genes: ECP03023081_RS10345

4. Argininosuccinate Lyase, EC 4.3.2.1
   N(omega)-(L-Arginino)succinate <-> L-arginine + Fumarate  (cytosol)
   Genes: 1116153.3.2016_25.peg or 1116153.3.4917_26.peg

5. Argininosuccinate Synthase, EC 6.3.4.5
   L-aspartate + ATP + L-citrulline -> AMP + N(omega)-(L-Arginino)succinate + H+ + Diphosphate  (cytosol)
   Genes: 1116153.3.4140_23.peg

6. Asparagine Synthase (Glutamine-Hydrolysing), EC 6.3.5.4
   L-aspartate + ATP + L-glutamine + H2O -> AMP + L-asparagine + L-glutamate + H+ + Diphosphate  (cytosol)
   Genes: 1116153.3.1238_11.peg

7. L-Asparagine Amidohydrolase / Cyanoamino Acid Metabolism / Nitrogen Metabolism Ec:3.5.1.1 Ec:3.5.1.38
   L-asparagine + H2O -> L-aspartate + Ammonium  (cytosol)
   Genes: 1116153.3.2627_16.peg or 1116153.3.3898_15.peg

8. asparagine synthetase, EC 6.3.1.1
   L-aspartate + ATP + Ammonium -> AMP + L-asparagine + H+ + Diphosphate  (cytosol)
   Genes: 1116153.3.1434.peg

9. L-aspartase, EC 4.3.1.1
   L-aspartate -> Fumarate + Ammonium  (cytosol)
   Genes: ECP03023081_RS01195

10. Aspartate Transaminase, EC 2.6.1.1
   2-Oxoglutarate + L-aspartate <-> L-glutamate + Oxaloacetate  (cytosol)
   Genes: 1116153.3.1799.peg

Genes: 1116153.3.2054.peg, 1116153.3.5012.peg, 1116153.3.2016_25.peg, 1116153.3.4917_26.peg, 1116153.3.4140_23.peg, 1116153.3.1238_11.peg, 1116153.3.1434.peg, ECP03023081_RS01195, 1116153.3.1799.peg, ECP03023081_RS10345, 1116153.3.2627_16.peg, 1116153.3.3898_15.peg

Subsystem: Alanine and aspartate metabolism